Organism: Bos taurus
Category: Metabolic

## Description
A triglyceride (TG, triacylglycerol, TAG, or triacylglyceride) is an ester derived from glycerol and three fatty acids. Triglycerides are the main constituents of body fat in humans and other animals, as well as vegetable fat. They are also present in the blood to enable the bidirectional transference of adipose fat and blood glucose from the liver, and are a major component of human skin oils (Wikipedia). De novo biosynthesis of triglycerides is also known as the phosphatidic acid pathway, and it is mainly associated with the liver and adipose tissue. All membrane-localized enzymes are coloured dark green in the image. First, dihydroxyacetone phosphate (or glycerone phosphate) from glycolysis is used by the cytosolic enzyme glycerol-3-phosphate dehydrogenase [NAD(+)] to synthesize sn-glycerol 3-phosphate. Second, the mitochondrial outer membrane enzyme glycerol-3-phosphate acyltransferase esterifies an acyl-group to the sn-1 position of sn-glycerol 3-phosphate to form 1-acyl-sn-glycerol 3-phosphate (lysophosphatidic acid or LPA). The next three steps are localized to the endoplasmic reticulum membrane. The enzyme 1-acyl-sn-glycerol-3-phosphate acyltransferase converts LPA into phosphatidic acid (1,2-diacyl-sn-glycerol 3-phosphate) by esterifying an acyl-group to the sn-2 position of the glycerol backbone. Next, magnesium-dependent phosphatidate phosphatase catalyzes the conversion of phosphatidic acid into diacylglycerol. Last, the enzyme diacylglycerol O-acyltransferase synthesizes triacylglycerol from diacylglycerol and a fatty acyl-CoA.

## Proteins
Glycerol-3-phosphate dehydrogenase [NAD(+)], cytoplasmic (GPD1, Q5EA88); Dihydroxyacetone phosphate acyltransferase (GNPAT, A4IF87); Lipin 1 (LPIN1, E1BPE8); Diacylglycerol O-acyltransferase 1 (DGAT1, Q8MK44); 1-acyl-sn-glycerol-3-phosphate acyltransferase alpha (AGPAT1, Q95JH2)

## Metabolites
Arachidonyl-CoA; Coenzyme A; DG(18:3(6Z,9Z,12Z)/20:4(5Z,8Z,11Z,14Z)/0:0); Dihydroxyacetone phosphate; Glycerol 3-phosphate; Hydrogen Ion; LPA(18:3(6Z,9Z,12Z)/0:0); NAD; NADH; Nervonoyl-CoA; PA(18:3(6Z,9Z,12Z)/20:4(5Z,8Z,11Z,14Z)); Phosphate; TG(18:3(6Z,9Z,12Z)/20:4(5Z,8Z,11Z,14Z)/24:1(15Z)); Water; gamma-Linolenoyl-CoA

## Reactions and transport
1. NADH + Dihydroxyacetone phosphate + Hydrogen Ion => NAD + Glycerol 3-phosphate; catalysed by Glycerol-3-phosphate dehydrogenase [NAD(+)], cytoplasmic (GPD1)
2. gamma-Linolenoyl-CoA + Glycerol 3-phosphate => Coenzyme A + LPA(18:3(6Z,9Z,12Z)/0:0); catalysed by Dihydroxyacetone phosphate acyltransferase (GNPAT)
3. Transport: LPA(18:3(6Z,9Z,12Z)/0:0) [Mitochondrial Outer Membrane] => LPA(18:3(6Z,9Z,12Z)/0:0) [Endoplasmic Reticulum Membrane]
4. Arachidonyl-CoA + LPA(18:3(6Z,9Z,12Z)/0:0) => Coenzyme A + PA(18:3(6Z,9Z,12Z)/20:4(5Z,8Z,11Z,14Z)); catalysed by 1-acyl-sn-glycerol-3-phosphate acyltransferase alpha (AGPAT1)
5. Water + PA(18:3(6Z,9Z,12Z)/20:4(5Z,8Z,11Z,14Z)) => DG(18:3(6Z,9Z,12Z)/20:4(5Z,8Z,11Z,14Z)/0:0) + Phosphate; catalysed by Lipin 1 (LPIN1)
6. Nervonoyl-CoA + DG(18:3(6Z,9Z,12Z)/20:4(5Z,8Z,11Z,14Z)/0:0) => Coenzyme A + TG(18:3(6Z,9Z,12Z)/20:4(5Z,8Z,11Z,14Z)/24:1(15Z)); catalysed by Diacylglycerol O-acyltransferase 1 (DGAT1)

## Linked pathways
Glycolysis via Dihydroxyacetone phosphate

Pathway: De Novo Triacylglycerol Biosynthesis TG(18:3(6Z,9Z,12Z)/20:4(5Z,8Z,11Z,14Z)/24:1(15Z)) (SMP0075754, PW076770)